One subsystem of esiliculosus (AuReMe/aureme_docker), a genome-scale metabolic model of an organism or community that the file does not name: 3 reactions and 2 genes.
The model file names no subsystems; reactions are grouped by the subsystem or pathway that their identifiers have in BiGG, VMH, KEGG or MetaCyc, so a group may be only a fragment of its pathway.

1. Xanthine:NAD+ oxidoreductase
   NAD+ + hypoxanthine + H2O => xanthine + H+ + NADH  (cytosol)
   Genes: Ec-20_000230 or Ec-20_000210

2. xanthine:NAD+ oxidoreductase
   H2O + xanthine + NAD+ <=> urate + H+ + NADH  (cytosol)
   Genes: Ec-20_000230 or Ec-20_000210

3. formyltetrahydrofolate deformylase
   an N10-formyl-tetrahydrofolate + H2O => formate + H+ + a tetrahydrofolate  (cytosol)

Genes: Ec-20_000230, Ec-20_000210

Subsystem: purine nucleobases degradation I (anaerobic)